Butanoate metabolism in Mycobacterium abscessus 9808
Subsystem of AGORA2 Mycobacterium abscessus 9808, a genome-scale metabolic model of Mycobacterium abscessus 9808, version 2.01. It holds 8 reactions and 34 genes.
Reactions are grouped by the subsystem they have in other AGORA2 strains.

- proton + trans-Hex-2-enoyl-CoA + Nicotinamide adenine dinucleotide - reduced <-> Hexanoyl-CoA (n-C6:0CoA) + Nicotinamide adenine dinucleotide in the cytoplasm. acyl-CoA dehydrogenase (hexanoyl-CoA) (EC 1.3.8.1), encoded by D498_RS0119890 or D498_RS0119430 or D498_RS0107445 or D498_RS0101795 or D498_RS0100910 or D498_RS0116520.
- Hydroxymethylglutaryl-CoA -> Acetoacetate + Acetyl-CoA in the cytoplasm. Hydroxymethylglutaryl-CoA lyase (EC 4.1.3.4), encoded by D498_RS0103140 or D498_RS0101840.
- D-Malate + Nicotinamide adenine dinucleotide -> Carbon dioxide + Nicotinamide adenine dinucleotide - reduced + Pyruvate in the cytoplasm. malate decarboxylating oxidoreductase (decarboxylating) (EC 1.1.1.83), encoded by D498_RS0102010 and D498_RS0102010.
- Acetoacetyl-CoA + proton + Nicotinamide adenine dinucleotide phosphate - reduced -> (S)-3-hydroxybutanoyl-CoA(4-) + Nicotinamide adenine dinucleotide phosphate in the cytoplasm. acetoacetyl-CoA reductase reversible, encoded by D498_RS0108270 or D498_RS0108265 or D498_RS0123190.
- (S)-3-hydroxybutanoyl-CoA(4-) <-> (R)-3-hydroxybutanoyl-CoA(4-) in the cytoplasm. (S)-3-Hydroxybutanoyl-coa[c] 3-epimerase (EC 5.1.2.3), encoded by D498_RS0109010.
- Water + Nicotinamide adenine dinucleotide + Succinic semialdehyde <-> 2 proton + Nicotinamide adenine dinucleotide - reduced + Succinate in the cytoplasm. succinate-semialdehyde dehydrogenase (NAD), reversible (EC 1.2.1.16, 1.2.1.24), encoded by D498_RS0101725 or D498_RS0125930.
- crotonoyl-CoA(4-) + proton + Nicotinamide adenine dinucleotide - reduced <-> Butanoyl-CoA + Nicotinamide adenine dinucleotide in the cytoplasm. acyl-CoA dehydrogenase (butanoyl-CoA) (EC 1.3.8.1), encoded by D498_RS0101795 or D498_RS0100910 or D498_RS0116520 or D498_RS0119890 or D498_RS0107445 or D498_RS0119430 or D498_RS0123730 or D498_RS0107440 or D498_RS0106090 or D498_RS0124145 or D498_RS0107450 or D498_RS0115835 or D498_RS0114825 or D498_RS0110175 or D498_RS0120195 or D498_RS0119885 or D498_RS0113740 or D498_RS0104815 or D498_RS0116870 or D498_RS0104060 or D498_RS0120090.
- Butanoyl-CoA + Flavin adenine dinucleotide oxidized -> crotonoyl-CoA(4-) + Flavin adenine dinucleotide reduced in the cytoplasm. acyl-CoA dehydrogenase (butanoyl-CoA), encoded by D498_RS0114845 or D498_RS0102575 or D498_RS0110190 or D498_RS0114750.